AGORA2 Escherichia coli DEC6A: Glycerophospholipid metabolism (part 1 of 2)
Organism: Escherichia coli DEC6A
201 reactions and 69 genes.

- 1-Alkenyl-2-acylglycerol + CDPcholine <=> Choline plasmalogen + CMP + proton in the cytosol. CDPcholine:1-alkenyl-2-acylglycerol cholinephosphotransferase, encoded by WP_001297350.1.
- 1-alkyl-sn-glycerol 3-phosphate(1-) + Acetyl-CoA + proton <=> 2-Acetyl-1-alkyl-sn-glycero-3-phosphate + Coenzyme A in the cytosol. Acetyl-CoA:1-alkyl-sn-glycero-3-phosphate 2-O-acetyltransferase, encoded by WP_000989419.1 or ECDEC6A_RS15440.
- 14-methyl-hexa-decanoyl-ACP + Coenzyme A <=> acyl carrier protein + fa12coa,Anteiso-C17:0 CoA Anteisoheptadecanoyl-CoA in the cytosol. 14-methyl-hexa-decanoyl-ACP[acyl-carrier-protein] transferase (EC 2.3.1.180), encoded by ECDEC6A_RS18555. MetaNetX MNXR53361.
- 2-methylbutanoyl-CoA(4-) + acyl carrier protein <=> 2-methylbutanoyl-ACP,2-methylbutyryl-ACP + Coenzyme A in the cytosol. 2-methylbutanoyl-CoA[acyl-carrier-protein] transferase (EC 2.3.1.180), encoded by ECDEC6A_RS18555. MetaNetX MNXR53357.
- 12-methyl-tetra-decanoyl-ACP + Coenzyme A <=> acyl carrier protein + fa4coa,Anteiso-C15:0 CoA Anteisopentadecanoyl-CoA in the cytosol. 12-methyl-tetra-decanoyl-ACP[acyl-carrier-protein] transferase (EC 2.3.1.180), encoded by ECDEC6A_RS18555. MetaNetX MNXR53360.
- acyl carrier protein + isobutyryl-CoA(4-) <=> 2-methylpropionyl-ACP,isobutyryl-ACP + Coenzyme A in the cytosol. 2-methylpropionyl-CoA[acyl-carrier-protein] transferase (EC 2.3.1.180), encoded by ECDEC6A_RS18555. MetaNetX MNXR53359.
- 14-methyl-pentadecanoyl-ACP + Coenzyme A <=> acyl carrier protein + fa6coa,Iso-C16:0 CoA Isohexadecanoyl-CoA in the cytosol. 14-methyl-pentadecanoyl-ACP[acyl-carrier-protein] transferase (EC 2.3.1.180), encoded by ECDEC6A_RS18555. MetaNetX MNXR53365.
- 15-methyl-hexa-decanoyl-ACP + Coenzyme A <=> acyl carrier protein + fa11coa, Iso-C17:0 CoA Isoheptadecanoyl-CoA in the cytosol. 15-methyl-hexa-decanoyl-ACP[acyl-carrier-protein] transferase (EC 2.3.1.180), encoded by ECDEC6A_RS18555. MetaNetX MNXR53363.
- 13-methyl-tetra-decanoyl-ACP + Coenzyme A <=> acyl carrier protein + fa3coa,Iso-C15:0 CoA Isopentadecanoyl-CoA in the cytosol. 13-methyl-tetra-decanoyl-ACP[acyl-carrier-protein] transferase (EC 2.3.1.180), encoded by ECDEC6A_RS18555. MetaNetX MNXR53362.
- 12-methyl-tridecanoyl-ACP + Coenzyme A <=> acyl carrier protein + fa1coa,Iso-C14:0 CoA Isotetradecanoyl-CoA in the cytosol. 12-methyl-tridecanoyl-ACP[acyl-carrier-protein] transferase (EC 2.3.1.180), encoded by ECDEC6A_RS18555. MetaNetX MNXR53364.
- acyl carrier protein + Isovaleryl-CoA <=> 3-methylbutanoyl-ACP,isovaleryl-ACP + Coenzyme A in the cytosol. 3-methylbutanoyl-CoA[acyl-carrier-protein] transferase (EC 2.3.1.180), encoded by ECDEC6A_RS18555. MetaNetX MNXR53358.
- Coenzyme A + Palmitoyl-ACP (n-C16:0ACP) <=> acyl carrier protein + Palmitoyl-CoA (n-C16:0CoA) in the cytosol. hexadecanoyl-ACP[acyl-carrier-protein] transferase (EC 2.3.1.180), encoded by ECDEC6A_RS18555. MetaNetX MNXR78083.
- Coenzyme A + Octadecanoyl-ACP (n-C18:0ACP) <=> acyl carrier protein + Stearoyl-CoA (n-C18:0CoA) in the cytosol. stearyl-ACP[acyl-carrier-protein] transferase (EC 2.3.1.180), encoded by ECDEC6A_RS18555. MetaNetX MNXR53368.
- Coenzyme A + Myristoyl-ACP (n-C14:0ACP) <=> acyl carrier protein + Tetradecanoyl-CoA (n-C14:0CoA) in the cytosol. tetradecanoyl-ACP[acyl-carrier-protein] transferase (EC 2.3.1.180), encoded by ECDEC6A_RS18555. MetaNetX MNXR53366.
- 1-tetradecanoyl-sn-glycerol 3-phosphate + Tetradecanoyl-CoA (n-C14:0CoA) => Coenzyme A + 1,2-ditetradecanoyl-sn-glycerol 3-phosphate in the cytosol. myristoyl-1-acylglycerol-3-phosphate O-acyltransferase (EC 2.3.1.51), encoded by ECDEC6A_RS08340 or WP_000965722.1. MetaNetX MNXR94333.
- CTP + proton + 1,2-ditetradecanoyl-sn-glycerol 3-phosphate => CDP-1,2-ditetradecanoylglycerol + Diphosphate in the cytosol. CDP-diacylglycerol synthetase (n-C14:0) (EC 2.7.7.41), encoded by ECDEC6A_RS23630 or WP_000922446.1 or ECDEC6A_RS17185. MetaNetX MNXR82152.
- CDP-1,2-ditetradecanoylglycerol + Water => CMP + 2 proton + 1,2-ditetradecanoyl-sn-glycerol 3-phosphate in the cytosol. CDP-Diacylglycerol pyrophostatase (n-C14:0) (EC 3.6.1.26), encoded by ECDEC6A_RS03975 or WP_001326656.1. MetaNetX MNXR81884.
- CDP-1,2-ditetradecanoylglycerol + Glycerol 3-phosphate => CMP + proton + Phosphatidylglycerophosphate (ditetradecanoyl, n-C14:0) in the cytosol. Phosphatidylglycerol synthase (n-C14:0) (EC 2.7.8.5), encoded by WP_001160187.1 or ECDEC6A_RS14145 or ECDEC6A_RS17190. MetaNetX MNXR69693.
- Water + Phosphatidylglycerophosphate (ditetradecanoyl, n-C14:0) => Phosphatidylglycerol (ditetradecanoyl, n-C14:0) + hydrogenphosphate in the cytosol. phosphatidylglycerol phosphate phosphatase (n-C14:0) (EC 3.1.3.27), encoded by (WP_000154044.1 or ECDEC6A_RS21860) or (WP_001256538.1 or ECDEC6A_RS17615). MetaNetX MNXR94243.
- 2 Phosphatidylglycerol (ditetradecanoyl, n-C14:0) <=> cardiolipin (tetratetradecanoyl, n-C14:0) + Glycerol in the cytosol. myristoyl-cardiolipin synthase (EC 2.7.8.-), encoded by ECDEC6A_RS20245 or ECDEC6A_RS17790. MetaNetX MNXR94338.
- 2 Phosphatidylglycerol (dihexadecanoyl, n-C16:0) <=> cardiolipin (tetrahexadecanoyl, n-C16:0) + Glycerol in the cytosol. palmitoyl-cardiolipin synthase (EC 2.7.8.-), encoded by ECDEC6A_RS20245 or ECDEC6A_RS17790. MetaNetX MNXR80553.
- 2 Phosphatidylglycerol (dioctadecanoyl, n-C18:0) <=> cardiolipin (tetraoctadecanoyl, n-C18:0) + Glycerol in the cytosol. stearoyl-cardiolipin synthase (EC 2.7.8.-), encoded by ECDEC6A_RS20245 or ECDEC6A_RS17790. MetaNetX MNXR80555.
- 2 Phosphatidylglycerol (12-methyl-tetradecanoyl, anteiso-C15) <=> cardiolipin (12-methyl-tetradecanoyl, anteiso-C15) + Glycerol in the cytosol. anteisopentadecanoyl-cardiolipin synthase (EC 2.7.8.-), encoded by ECDEC6A_RS20245 or ECDEC6A_RS17790. MetaNetX MNXR80560.
- 2 Phosphatidylglycerol (14-methyl-hexadecanoyl, anteiso-C17) <=> cardiolipin (14-methyl-hexadecanoyl, anteiso-C17) + Glycerol in the cytosol. anteisoheptadecanoyl-cardiolipin synthase (EC 2.7.8.-), encoded by ECDEC6A_RS17790 or ECDEC6A_RS20245. MetaNetX MNXR80557.
- 2 Phosphatidylglycerol (12-methyltridecanoyl, iso-C14) <=> cardiolipin (12-methyl-tridecanoyl, iso-C14) + Glycerol in the cytosol. isotetradecanoyl-cardiolipin synthase (EC 2.7.8.-), encoded by ECDEC6A_RS20245 or ECDEC6A_RS17790. MetaNetX MNXR80558.
- 2 Phosphatidylglycerol (13-methyltetradecanoyl, iso-C15) <=> cardiolipin (13-methyl-tetradecanoyl, iso-C15) + Glycerol in the cytosol. isopentadecanoyl-cardiolipin synthase (EC 2.7.8.-), encoded by ECDEC6A_RS20245 or ECDEC6A_RS17790. MetaNetX MNXR80559.
- 2 Phosphatidylglycerol (14-methylpentadecanoyl, iso-C16) <=> cardiolipin (14-methyl-pentadecanoyl, iso-C16) + Glycerol in the cytosol. isohexadecanoyl-cardiolipin synthase (EC 2.7.8.-), encoded by ECDEC6A_RS17790 or ECDEC6A_RS20245. MetaNetX MNXR80561.
- 2 Phosphatidylglycerol (15-methyl-hexadecanoyl, iso-C17) <=> cardiolipin (15-methyl-hexadecanoyl, iso-C17) + Glycerol in the cytosol. isoheptadecanoyl-cardiolipin synthase (EC 2.7.8.-), encoded by ECDEC6A_RS17790 or ECDEC6A_RS20245. MetaNetX MNXR80556.
- Glycerol + Nicotinamide adenine dinucleotide => glycerone + proton + Nicotinamide adenine dinucleotide - reduced in the cytosol. Glycerol dehydrogenase (EC 1.1.1.6), encoded by (ECDEC6A_RS03845 or ECDEC6A_RS21125 or WP_000374004.1) or (ECDEC6A_RS21125 or ECDEC6A_RS03845 or WP_000374004.1). MetaNetX MNXR69172.
- ATP + Glycerol => ADP + Glycerol 3-phosphate + proton in the cytosol. Glycerol Kinase (EC 2.7.1.30), encoded by WP_000136788.1 or ECDEC6A_RS03935. Rhea 21647; KEGG R00847; MetaNetX MNXR100348.
- Dodecanoyl-ACP (n-C12:0ACP) + Glycerol 3-phosphate => 1-acyl-sn-glycerol 3-phosphate(2-) + acyl carrier protein in the cytosol. glycerol-3-phosphate acyltransferase (C12:0) (EC 2.3.1.15), encoded by (WP_001272796.1 or ECDEC6A_RS03355) or (ECDEC6A_RS08150 and ECDEC6A_RS18565). MetaNetX MNXR55513.
- 1-acyl-sn-glycerol 3-phosphate(2-) + Dodecanoyl-ACP (n-C12:0ACP) => acyl carrier protein + 1,2-didodecanoyl-sn-glycerol 3-phosphate in the cytosol. 1-tetradecanoyl-sn-glycerol 3-phosphate O-acyltransferase (n-C12:0) (EC 2.3.1.51), encoded by WP_000965722.1 or ECDEC6A_RS08340. MetaNetX MNXR68311.
- CTP + proton + 1,2-didodecanoyl-sn-glycerol 3-phosphate => CDP-1,2-didodecanoylglycerol + Diphosphate in the cytosol. CDP-diacylglycerol synthetase (n-C12:0) (EC 2.7.7.41), encoded by WP_000922446.1 or ECDEC6A_RS17185 or ECDEC6A_RS23630. MetaNetX MNXR68647.
- CDP-1,2-didodecanoylglycerol + Water => CMP + 2 proton + 1,2-didodecanoyl-sn-glycerol 3-phosphate in the cytosol. CDP-Diacylglycerol pyrophostatase (n-C12:0) (EC 3.6.1.26), encoded by WP_001326656.1 or ECDEC6A_RS03975. MetaNetX MNXR68488.
- CDP-1,2-didodecanoylglycerol + Glycerol 3-phosphate => CMP + proton + Phosphatidylglycerophosphate (didodecanoyl, n-C12:0) in the cytosol. Phosphatidylglycerol synthase (n-C12:0) (EC 2.7.8.5), encoded by ECDEC6A_RS14145 or WP_001160187.1 or ECDEC6A_RS17190. MetaNetX MNXR69692.
- Water + Phosphatidylglycerophosphate (didodecanoyl, n-C12:0) => Phosphatidylglycerol (didodecanoyl, n-C12:0) + hydrogenphosphate in the cytosol. phosphatidylglycerol phosphate phosphatase (n-C14:0) (EC 3.1.3.27), encoded by (ECDEC6A_RS21860 or WP_000154044.1) or (WP_001256538.1 or ECDEC6A_RS17615). MetaNetX MNXR69680.
- CDP-1,2-didodecanoylglycerol + L-serine => CMP + proton + phosphatidylserine (didodecanoyl, n-C12:0) in the cytosol. Phosphatidylserine syntase (n-C12:0) (EC 2.7.8.8), encoded by ECDEC6A_RS10705. MetaNetX MNXR69812.
- proton + phosphatidylserine (didodecanoyl, n-C12:0) => Carbon dioxide + phosphatidylethanolamine (didodecanoyl, n-C12:0) in the cytosol. Phosphatidylserine decarboxylase (n-C12:0) (EC 4.1.1.65), encoded by ECDEC6A_RS02755. MetaNetX MNXR84034.
- 1-acyl-sn-glycerol 3-phosphate(2-) + Water => laurate + Glycerol 3-phosphate + proton in the cytosol. Lysophospholipase L1 (2-acylglycerophosphotidate, n-C12:0) (EC 3.1.1.5), encoded by WP_000487654.1 or ECDEC6A_RS04420. MetaNetX MNXR3269.
- Glycerol 3-phosphate + Myristoyl-ACP (n-C14:0ACP) => 1-tetradecanoyl-sn-glycerol 3-phosphate + acyl carrier protein in the cytosol. glycerol-3-phosphate acyltransferase (C14:0) (EC 2.3.1.15), encoded by (ECDEC6A_RS03355 or WP_001272796.1) or (ECDEC6A_RS18565 and ECDEC6A_RS08150). MetaNetX MNXR69065.
- 1-tetradecanoyl-sn-glycerol 3-phosphate + Myristoyl-ACP (n-C14:0ACP) => acyl carrier protein + 1,2-ditetradecanoyl-sn-glycerol 3-phosphate in the cytosol. 1-tetradecanoyl-sn-glycerol 3-phosphate O-acyltransferase (n-C14:0) (EC 2.3.1.51), encoded by ECDEC6A_RS08340 or WP_000965722.1. MetaNetX MNXR81582.
- 1-tetradecanoyl-sn-glycerol 3-phosphate + Water => Glycerol 3-phosphate + proton + tetradecanoate (n-C14:0) in the cytosol. Lysophospholipase L1 (2-acylglycerophosphotidate, n-C14:0) (EC 3.1.1.5), encoded by WP_000487654.1 or ECDEC6A_RS04420. MetaNetX MNXR3270.
- Glycerol 3-phosphate + cis-tetradec-7-enoyl-[acyl-carrier protein] (n-C14:1) => 1-tetradec-7-enoyl-sn-glycerol 3-phosphate + acyl carrier protein in the cytosol. glycerol-3-phosphate acyltransferase (C14:1) (EC 2.3.1.15), encoded by (WP_001272796.1 or ECDEC6A_RS03355) or (ECDEC6A_RS18565 and ECDEC6A_RS08150). MetaNetX MNXR69066.
- 1-tetradec-7-enoyl-sn-glycerol 3-phosphate + cis-tetradec-7-enoyl-[acyl-carrier protein] (n-C14:1) => acyl carrier protein + 1,2-ditetradec-7-enoyl-sn-glycerol 3-phosphate in the cytosol. 1-tetradec-7-enoyl-sn-glycerol 3-phosphate O-acyltransferase (n-C14:1) (EC 2.3.1.51), encoded by ECDEC6A_RS08340 or WP_000965722.1. MetaNetX MNXR68313.
- CTP + proton + 1,2-ditetradec-7-enoyl-sn-glycerol 3-phosphate => CDP-1,2-ditetradec-7-enoylglycerol + Diphosphate in the cytosol. CDP-diacylglycerol synthetase (n-C14:1) (EC 2.7.7.41), encoded by WP_000922446.1 or ECDEC6A_RS17185 or ECDEC6A_RS23630. MetaNetX MNXR68649.
- CDP-1,2-ditetradec-7-enoylglycerol + Water => CMP + 2 proton + 1,2-ditetradec-7-enoyl-sn-glycerol 3-phosphate in the cytosol. CDP-Diacylglycerol pyrophostatase (n-C14:1) (EC 3.6.1.26), encoded by WP_001326656.1 or ECDEC6A_RS03975. MetaNetX MNXR68490.
- CDP-1,2-ditetradec-7-enoylglycerol + Glycerol 3-phosphate => CMP + proton + Phosphatidylglycerophosphate (ditetradec-7-enoyl, n-C14:1) in the cytosol. Phosphatidylglycerol synthase (n-C14:1) (EC 2.7.8.5), encoded by ECDEC6A_RS17190 or WP_001160187.1 or ECDEC6A_RS14145. MetaNetX MNXR69694.
- Water + Phosphatidylglycerophosphate (ditetradec-7-enoyl, n-C14:1) => Phosphatidylglycerol (ditetradec-7-enoyl, n-C14:1) + hydrogenphosphate in the cytosol. phosphatidylglycerol phosphate phosphatase (n-C14:1) (EC 3.1.3.27), encoded by (ECDEC6A_RS21860 or WP_000154044.1) or (WP_001256538.1 or ECDEC6A_RS17615). MetaNetX MNXR94244.
- CDP-1,2-ditetradec-7-enoylglycerol + L-serine => CMP + proton + phosphatidylserine (ditetradec-7-enoyl, n-C14:1) in the cytosol. Phosphatidylserine syntase (n-C14:1) (EC 2.7.8.8), encoded by ECDEC6A_RS10705. MetaNetX MNXR69814.
- proton + phosphatidylserine (ditetradec-7-enoyl, n-C14:1) => Carbon dioxide + phosphatidylethanolamine (ditetradec-7-enoyl, n-C14:1) in the cytosol. Phosphatidylserine decarboxylase (n-C14:1) (EC 4.1.1.65), encoded by ECDEC6A_RS02755. MetaNetX MNXR94266.
- 1-tetradec-7-enoyl-sn-glycerol 3-phosphate + Water => Glycerol 3-phosphate + proton + tetradecenoate (n-C14:1) in the cytosol. Lysophospholipase L1 (2-acylglycerophosphotidate, n-C14:1) (EC 3.1.1.5), encoded by ECDEC6A_RS04420 or WP_000487654.1. MetaNetX MNXR69333.
- Glycerol 3-phosphate + Palmitoyl-ACP (n-C16:0ACP) => 1-hexadecanoyl-sn-glycerol 3-phosphate + acyl carrier protein in the cytosol. glycerol-3-phosphate acyltransferase (C16:0) (EC 2.3.1.15), encoded by (ECDEC6A_RS03355 or WP_001272796.1) or (ECDEC6A_RS18565 and ECDEC6A_RS08150). MetaNetX MNXR69067.
- 1-hexadecanoyl-sn-glycerol 3-phosphate + Palmitoyl-CoA (n-C16:0CoA) => Coenzyme A + 1,2-dihexadecanoyl-sn-glycerol 3-phosphate in the cytosol. palmitoyl-1-acylglycerol-3-phosphate O-acyltransferase (EC 2.3.1.51), encoded by ECDEC6A_RS08340 or WP_000965722.1. MetaNetX MNXR94332.
- CTP + proton + 1,2-dihexadecanoyl-sn-glycerol 3-phosphate => CDP-1,2-dihexadecanoylglycerol + Diphosphate in the cytosol. CDP-diacylglycerol synthetase (n-C16:0) (EC 2.7.7.41), encoded by WP_000922446.1 or ECDEC6A_RS17185 or ECDEC6A_RS23630. MetaNetX MNXR82153.
- CDP-1,2-dihexadecanoylglycerol + Water => CMP + 2 proton + 1,2-dihexadecanoyl-sn-glycerol 3-phosphate in the cytosol. CDP-Diacylglycerol pyrophostatase (n-C16:0) (EC 3.6.1.26), encoded by ECDEC6A_RS03975 or WP_001326656.1. MetaNetX MNXR81885.
- CDP-1,2-dihexadecanoylglycerol + Glycerol 3-phosphate => CMP + proton + Phosphatidylglycerophosphate (dihexadecanoyl, n-C16:0) in the cytosol. Phosphatidylglycerol synthase (n-C16:0) (EC 2.7.8.5), encoded by ECDEC6A_RS17190 or ECDEC6A_RS14145 or WP_001160187.1. MetaNetX MNXR69695.
- Water + Phosphatidylglycerophosphate (dihexadecanoyl, n-C16:0) => Phosphatidylglycerol (dihexadecanoyl, n-C16:0) + hydrogenphosphate in the cytosol. phosphatidylglycerol phosphate phosphatase (n-C16:0) (EC 3.1.3.27), encoded by (ECDEC6A_RS21860 or WP_000154044.1) or (ECDEC6A_RS17615 or WP_001256538.1). MetaNetX MNXR69683.
- CDP-1,2-dihexadecanoylglycerol + L-serine => CMP + proton + phosphatidylserine (dihexadecanoyl, n-C16:0) in the cytosol. Phosphatidylserine syntase (n-C16:0) (EC 2.7.8.8), encoded by ECDEC6A_RS10705. MetaNetX MNXR69815.
- proton + phosphatidylserine (dihexadecanoyl, n-C16:0) => Carbon dioxide + phosphatidylethanolamine (dihexadecanoyl, n-C16:0) in the cytosol. Phosphatidylserine decarboxylase (n-C16:0) (EC 4.1.1.65), encoded by ECDEC6A_RS02755. MetaNetX MNXR69804.
- 1-hexadecanoyl-sn-glycerol 3-phosphate + Palmitoyl-ACP (n-C16:0ACP) => acyl carrier protein + 1,2-dihexadecanoyl-sn-glycerol 3-phosphate in the cytosol. 1-hexadecanoyl-sn-glycerol 3-phosphate O-acyltransferase (n-C16:0) (EC 2.3.1.51), encoded by ECDEC6A_RS08340 or WP_000965722.1. MetaNetX MNXR81583.
- 1-hexadecanoyl-sn-glycerol 3-phosphate + Water => Glycerol 3-phosphate + proton + Hexadecanoate (n-C16:0) in the cytosol. Lysophospholipase L1 (2-acylglycerophosphotidate, n-C16:0) (EC 3.1.1.5), encoded by ECDEC6A_RS04420 or WP_000487654.1. MetaNetX MNXR69334.
- Glycerol 3-phosphate + cis-hexadec-9-enoyl-[acyl-carrier protein] (n-C16:1) => 1-hexadec-9-enoyl-sn-glycerol 3-phosphate + acyl carrier protein in the cytosol. glycerol-3-phosphate acyltransferase (C16:1) (EC 2.3.1.15), encoded by (ECDEC6A_RS03355 or WP_001272796.1) or (ECDEC6A_RS18565 and ECDEC6A_RS08150). MetaNetX MNXR82925.
- 1-hexadec-9-enoyl-sn-glycerol 3-phosphate + cis-hexadec-9-enoyl-[acyl-carrier protein] (n-C16:1) => acyl carrier protein + 1,2-dihexadec-9-enoyl-sn-glycerol 3-phosphate in the cytosol. 1-hexadec-7-enoyl-sn-glycerol 3-phosphate O-acyltransferase (n-C16:1) (EC 2.3.1.51), encoded by WP_000965722.1 or ECDEC6A_RS08340. MetaNetX MNXR81585.
- CTP + proton + 1,2-dihexadec-9-enoyl-sn-glycerol 3-phosphate => CDP-1,2-dihexadec-9-enoylglycerol + Diphosphate in the cytosol. CDP-diacylglycerol synthetase (n-C16:1) (EC 2.7.7.41), encoded by WP_000922446.1 or ECDEC6A_RS17185 or ECDEC6A_RS23630. MetaNetX MNXR68652.
- CDP-1,2-dihexadec-9-enoylglycerol + Water => CMP + 2 proton + 1,2-dihexadec-9-enoyl-sn-glycerol 3-phosphate in the cytosol. CDP-Diacylglycerol pyrophostatase (n-C16:1) (EC 3.6.1.26), encoded by ECDEC6A_RS03975 or WP_001326656.1. MetaNetX MNXR68493.
- CDP-1,2-dihexadec-9-enoylglycerol + Glycerol 3-phosphate => CMP + proton + Phosphatidylglycerophosphate (dihexadec-9-enoyl, n-C16:1) in the cytosol. Phosphatidylglycerol synthase (n-C16:1) (EC 2.7.8.5), encoded by ECDEC6A_RS17190 or ECDEC6A_RS14145 or WP_001160187.1. MetaNetX MNXR69697.
- Water + Phosphatidylglycerophosphate (dihexadec-9-enoyl, n-C16:1) => Phosphatidylglycerol (dihexadec-9-enoyl, n-C16:1) + hydrogenphosphate in the cytosol. phosphatidylglycerol phosphate phosphatase (n-C16:1) (EC 3.1.3.27), encoded by (WP_000154044.1 or ECDEC6A_RS21860) or (ECDEC6A_RS17615 or WP_001256538.1). MetaNetX MNXR69685.
- CDP-1,2-dihexadec-9-enoylglycerol + L-serine => CMP + proton + phosphatidylserine (dihexadec-9-enoyl, n-C16:1) in the cytosol. Phosphatidylserine syntase (n-C16:1) (EC 2.7.8.8), encoded by ECDEC6A_RS10705. MetaNetX MNXR69816.
- proton + phosphatidylserine (dihexadec-9-enoyl, n-C16:1) => Carbon dioxide + phosphatidylethanolamine (dihexadec-9enoyl, n-C16:1) in the cytosol. Phosphatidylserine decarboxylase (n-C16:1) (EC 4.1.1.65), encoded by ECDEC6A_RS02755. MetaNetX MNXR84036.
- 1-hexadec-9-enoyl-sn-glycerol 3-phosphate + Water => Glycerol 3-phosphate + proton + Hexadecenoate (n-C16:1) in the cytosol. Lysophospholipase L1 (2-acylglycerophosphotidate, n-C16:1) (EC 3.1.1.5), encoded by WP_000487654.1 or ECDEC6A_RS04420. MetaNetX MNXR80380.
- Glycerol 3-phosphate + Octadecanoyl-ACP (n-C18:0ACP) => 1-octadecanoyl-sn-glycerol 3-phosphate + acyl carrier protein in the cytosol. glycerol-3-phosphate acyltransferase (C18:0) (EC 2.3.1.15), encoded by (ECDEC6A_RS03355 or WP_001272796.1) or (ECDEC6A_RS18565 and ECDEC6A_RS08150). MetaNetX MNXR82926.
- 1-octadecanoyl-sn-glycerol 3-phosphate + Stearoyl-CoA (n-C18:0CoA) => Coenzyme A + 1,2-dioctadecanoyl-sn-glycerol 3-phosphate in the cytosol. stearoyl-1-acylglycerol-3-phosphate O-acyltransferase (EC 2.3.1.51), encoded by ECDEC6A_RS08340 or WP_000965722.1. MetaNetX MNXR94334.
- CTP + proton + 1,2-dioctadecanoyl-sn-glycerol 3-phosphate => CDP-1,2-dioctadecanoylglycerol + Diphosphate in the cytosol. CDP-diacylglycerol synthetase (n-C18:0) (EC 2.7.7.41), encoded by ECDEC6A_RS23630 or ECDEC6A_RS17185 or WP_000922446.1. MetaNetX MNXR82154.
- CDP-1,2-dioctadecanoylglycerol + Water => CMP + 2 proton + 1,2-dioctadecanoyl-sn-glycerol 3-phosphate in the cytosol. CDP-Diacylglycerol pyrophostatase (n-C18:0) (EC 3.6.1.26), encoded by WP_001326656.1 or ECDEC6A_RS03975. MetaNetX MNXR81886.
- CDP-1,2-dioctadecanoylglycerol + Glycerol 3-phosphate => CMP + proton + Phosphatidylglycerophosphate (dioctadecanoyl, n-C18:0) in the cytosol. Phosphatidylglycerol synthase (n-C18:0) (EC 2.7.8.5), encoded by ECDEC6A_RS17190 or ECDEC6A_RS14145 or WP_001160187.1. MetaNetX MNXR69698.
- Water + Phosphatidylglycerophosphate (dioctadecanoyl, n-C18:0) => Phosphatidylglycerol (dioctadecanoyl, n-C18:0) + hydrogenphosphate in the cytosol. phosphatidylglycerol phosphate phosphatase (n-C18:0) (EC 3.1.3.27), encoded by (ECDEC6A_RS21860 or WP_000154044.1) or (WP_001256538.1 or ECDEC6A_RS17615). MetaNetX MNXR69686.
- CDP-1,2-dioctadecanoylglycerol + L-serine => CMP + proton + phosphatidylserine (dioctadecanoyl, n-C18:0) in the cytosol. Phosphatidylserine syntase (n-C18:0) (EC 2.7.8.8), encoded by ECDEC6A_RS10705. MetaNetX MNXR69817.
- proton + phosphatidylserine (dioctadecanoyl, n-C18:0) => Carbon dioxide + phosphatidylethanolamine (dioctadecanoyl, n-C18:0) in the cytosol. Phosphatidylserine decarboxylase (n-C18:0) (EC 4.1.1.65), encoded by ECDEC6A_RS02755. MetaNetX MNXR69806.
- 1-octadecanoyl-sn-glycerol 3-phosphate + Octadecanoyl-ACP (n-C18:0ACP) => acyl carrier protein + 1,2-dioctadecanoyl-sn-glycerol 3-phosphate in the cytosol. 1-octadecanoyl-sn-glycerol 3-phosphate O-acyltransferase (n-C18:0) (EC 2.3.1.51), encoded by WP_000965722.1 or ECDEC6A_RS08340. MetaNetX MNXR81586.
- 1-octadecanoyl-sn-glycerol 3-phosphate + Water => Glycerol 3-phosphate + proton + octadecanoate (n-C18:0) in the cytosol. Lysophospholipase L1 (2-acylglycerophosphotidate, n-C18:0) (EC 3.1.1.5), encoded by ECDEC6A_RS04420 or WP_000487654.1. MetaNetX MNXR69336.
- Glycerol 3-phosphate + cis-octadec-11-enoyl-[acyl-carrier protein] (n-C18:1) => 1-octadec-11-enoyl-sn-glycerol 3-phosphate + acyl carrier protein in the cytosol. glycerol-3-phosphate acyltransferase (C18:1) (EC 2.3.1.15), encoded by (WP_001272796.1 or ECDEC6A_RS03355) or (ECDEC6A_RS08150 and ECDEC6A_RS18565). MetaNetX MNXR82928.
- 1-octadec-11-enoyl-sn-glycerol 3-phosphate + cis-octadec-11-enoyl-[acyl-carrier protein] (n-C18:1) => acyl carrier protein + 1,2-dioctadec-11-enoyl-sn-glycerol 3-phosphate in the cytosol. 1-octadec-7-enoyl-sn-glycerol 3-phosphate O-acyltransferase (n-C18:1) (EC 2.3.1.51), encoded by WP_000965722.1 or ECDEC6A_RS08340. MetaNetX MNXR81588.
- CTP + proton + 1,2-dioctadec-11-enoyl-sn-glycerol 3-phosphate => CDP-1,2-dioctadec-11-enoylglycerol + Diphosphate in the cytosol. CDP-diacylglycerol synthetase (n-C18:1) (EC 2.7.7.41), encoded by ECDEC6A_RS23630 or ECDEC6A_RS17185 or WP_000922446.1. MetaNetX MNXR68654.
- CDP-1,2-dioctadec-11-enoylglycerol + Water => CMP + 2 proton + 1,2-dioctadec-11-enoyl-sn-glycerol 3-phosphate in the cytosol. CDP-Diacylglycerol pyrophostatase (n-C18:1) (EC 3.6.1.26), encoded by ECDEC6A_RS03975 or WP_001326656.1. MetaNetX MNXR68495.
- CDP-1,2-dioctadec-11-enoylglycerol + Glycerol 3-phosphate => CMP + proton + Phosphatidylglycerophosphate (dioctadec-11-enoyl, n-C18:1) in the cytosol. Phosphatidylglycerol synthase (n-C18:1) (EC 2.7.8.5), encoded by ECDEC6A_RS17190 or ECDEC6A_RS14145 or WP_001160187.1. MetaNetX MNXR69699.
- Water + Phosphatidylglycerophosphate (dioctadec-11-enoyl, n-C18:1) => Phosphatidylglycerol (dioctadec-11-enoyl, n-C18:1) + hydrogenphosphate in the cytosol. phosphatidylglycerol phosphate phosphatase (n-C18:1) (EC 3.1.3.27), encoded by (WP_000154044.1 or ECDEC6A_RS21860) or (ECDEC6A_RS17615 or WP_001256538.1). MetaNetX MNXR69687.
- CDP-1,2-dioctadec-11-enoylglycerol + L-serine => CMP + proton + phosphatidylserine (dioctadec-11-enoyl, n-C18:1) in the cytosol. Phosphatidylserine syntase (n-C18:1) (EC 2.7.8.8), encoded by ECDEC6A_RS10705. MetaNetX MNXR69818.
- proton + phosphatidylserine (dioctadec-11-enoyl, n-C18:1) => Carbon dioxide + phosphatidylethanolamine (dioctadec-11-enoyl, n-C18:1) in the cytosol. Phosphatidylserine decarboxylase (n-C18:1) (EC 4.1.1.65), encoded by ECDEC6A_RS02755. MetaNetX MNXR69807.
- 1-octadec-11-enoyl-sn-glycerol 3-phosphate + Water => Glycerol 3-phosphate + proton + octadecenoate (n-C18:1) in the cytosol. Lysophospholipase L1 (2-acylglycerophosphotidate, n-C18:1) (EC 3.1.1.5), encoded by ECDEC6A_RS04420 or WP_000487654.1. MetaNetX MNXR69337.
- fa4coa,Anteiso-C15:0 CoA Anteisopentadecanoyl-CoA + Glycerol 3-phosphate + proton => 1-anteisopentadecanoyl-sn-glycerol 3-phosphate (12-methyl-tetradecanoyl, anteiso-C15) + Coenzyme A in the cytosol. anteisopentadecanoyl-glycerol-3-phosphate O-acyltransferase (EC 2.3.1.15), encoded by (WP_001272796.1 or ECDEC6A_RS03355) or (ECDEC6A_RS18565 and ECDEC6A_RS08150). MetaNetX MNXR28666.
- 1-anteisopentadecanoyl-sn-glycerol 3-phosphate (12-methyl-tetradecanoyl, anteiso-C15) + fa4coa,Anteiso-C15:0 CoA Anteisopentadecanoyl-CoA => Coenzyme A + proton + 1,2-dianteisopentadecanoyl-sn-glycerol 3-phosphate (12-methyl-tetradecanoyl, anteiso-C15) in the cytosol. anteisopentadecanoyl-1-acylglycerol-3-phosphate O-acyltransferase (EC 2.3.1.51), encoded by ECDEC6A_RS08340 or WP_000965722.1. MetaNetX MNXR28675.
- CTP + proton + 1,2-dianteisopentadecanoyl-sn-glycerol 3-phosphate (12-methyl-tetradecanoyl, anteiso-C15) => CDP-1,2-dianteisopentadecanoylglycerol (12-methyl-tetradecanoyl, anteiso-C15) + Diphosphate in the cytosol. anteisopentadecanoyl-phosphatidate cytidylyltransferase (EC 2.7.7.41), encoded by ECDEC6A_RS17185 or WP_000922446.1 or ECDEC6A_RS23630. MetaNetX MNXR80505.
- CDP-1,2-dianteisopentadecanoylglycerol (12-methyl-tetradecanoyl, anteiso-C15) + Glycerol 3-phosphate => CMP + proton + Phosphatidylglycerophosphate (12-methyl-tetradecanoyl, anteiso-C15) in the cytosol. anteisopentadecanoyl-CDPdiacylglycerolsn-glycerol-3-phosphate 3-phosphatidyltransferase (EC 2.7.8.5), encoded by ECDEC6A_RS17190 or WP_001160187.1 or ECDEC6A_RS14145. MetaNetX MNXR28720.
- Water + Phosphatidylglycerophosphate (12-methyl-tetradecanoyl, anteiso-C15) => Phosphatidylglycerol (12-methyl-tetradecanoyl, anteiso-C15) + hydrogenphosphate in the cytosol. anteisopentadecanoyl-Phosphatidylglycerophosphate phosphohydrolase (EC 3.1.3.27), encoded by (ECDEC6A_RS21860 or WP_000154044.1) or (WP_001256538.1 or ECDEC6A_RS17615). MetaNetX MNXR28726.
- CDP-1,2-dianteisopentadecanoylglycerol (12-methyl-tetradecanoyl, anteiso-C15) + L-serine => CMP + proton + Phosphatidylserine (12-methyl-tetradecanoyl, anteiso-C15) in the cytosol. anteisopentadecanoyl-CDPdiacylglycerol-serine O-phosphatidyltransferase (EC 2.7.8.8), encoded by ECDEC6A_RS10705. MetaNetX MNXR28687.
- proton + Phosphatidylserine (12-methyl-tetradecanoyl, anteiso-C15) => Carbon dioxide + Phosphatidylethanolamine (12-methyl-tetradecanoyl, anteiso-C15) in the cytosol. anteisopentadecanoyl-phosphatidylserine decarboxylase (EC 4.1.1.65), encoded by ECDEC6A_RS02755. MetaNetX MNXR28693.
- fa12coa,Anteiso-C17:0 CoA Anteisoheptadecanoyl-CoA + Glycerol 3-phosphate => 1-anteisoheptadecanoyl-sn-glycerol 3-phosphate (14-methyl-hexadecanoyl, anteiso-C17) + Coenzyme A in the cytosol. anteisoheptadecanoyl-glycerol-3-phosphate O-acyltransferase (EC 2.3.1.15), encoded by (ECDEC6A_RS03355 or WP_001272796.1) or (ECDEC6A_RS08150 and ECDEC6A_RS18565). MetaNetX MNXR28663.
- 1-anteisoheptadecanoyl-sn-glycerol 3-phosphate (14-methyl-hexadecanoyl, anteiso-C17) + fa12coa,Anteiso-C17:0 CoA Anteisoheptadecanoyl-CoA => Coenzyme A + 1,2-dianteisoheptadecanoyl-sn-glycerol 3-phosphate (14-methyl-hexadecanoyl, anteiso-C17) in the cytosol. anteisoheptadecanoyl-1-acylglycerol-3-phosphate O-acyltransferase (EC 2.3.1.51), encoded by WP_000965722.1 or ECDEC6A_RS08340. MetaNetX MNXR28671.
- CTP + proton + 1,2-dianteisoheptadecanoyl-sn-glycerol 3-phosphate (14-methyl-hexadecanoyl, anteiso-C17) => CDP-1,2-dianteisoheptadecanoylglycerol (14-methyl-hexadecanoyl, anteiso-C17) + Diphosphate in the cytosol. anteisoheptadecanoyl-phosphatidate cytidylyltransferase (EC 2.7.7.41), encoded by WP_000922446.1 or ECDEC6A_RS17185 or ECDEC6A_RS23630. MetaNetX MNXR80502.
- CDP-1,2-dianteisoheptadecanoylglycerol (14-methyl-hexadecanoyl, anteiso-C17) + Glycerol 3-phosphate => CMP + proton + Phosphatidylglycerophosphate (14-methyl-hexadecanoyl, anteiso-C17) in the cytosol. anteisoheptadecanoyl-CDPdiacylglycerolsn-glycerol-3-phosphate 3-phosphatidyltransferase (EC 2.7.8.5), encoded by ECDEC6A_RS17190 or ECDEC6A_RS14145 or WP_001160187.1. MetaNetX MNXR28717.
- Water + Phosphatidylglycerophosphate (14-methyl-hexadecanoyl, anteiso-C17) => Phosphatidylglycerol (14-methyl-hexadecanoyl, anteiso-C17) + hydrogenphosphate in the cytosol. anteisoheptadecanoyl-Phosphatidylglycerophosphate phosphohydrolase (EC 3.1.3.27), encoded by (WP_000154044.1 or ECDEC6A_RS21860) or (ECDEC6A_RS17615 or WP_001256538.1). MetaNetX MNXR28723.
- CDP-1,2-dianteisoheptadecanoylglycerol (14-methyl-hexadecanoyl, anteiso-C17) + L-serine => CMP + proton + Phosphatidylserine (14-methyl-hexadecanoyl, anteiso-C17) in the cytosol. anteisoheptadecanoyl-CDPdiacylglycerol-serine O-phosphatidyltransferase (EC 2.7.8.8), encoded by ECDEC6A_RS10705. MetaNetX MNXR28684.